Glycine and Serine Metabolism in an organism or community that the file does not name
Subsystem of SRR9205533.asm1 (Gibbons-Lab/2021_microbiome_course_data), a genome-scale metabolic model of an organism or community that the file does not name. It holds 14 reactions and 15 genes.
The model file names no subsystems; reactions are grouped by the subsystem or pathway that their identifiers have in BiGG, VMH, KEGG or MetaCyc, so a group may be only a fragment of its pathway.

1. 4-hydroxy-L-threonine aldolase
   4-Hydroxy-L-threonine <=> Glycolaldehyde + Glycine  (cytosol)

2. Glycine hydroxymethyltransferase, reversible, EC 2.1.2.1
   L-Serine + 5,6,7,8-Tetrahydrofolate <=> Glycine + H2O + 5,10-Methylenetetrahydrofolate  (cytosol)
   Genes: k141_56_58
   Rhea 15481, 15482; KEGG R00945; MetaNetX MNXR100142

3. Glycine C-acetyltransferase, EC 2.3.1.29, 2.3.1.37
   Acetyl-CoA + Glycine <=> L-2-Amino-3-oxobutanoate + CoA  (cytosol)
   Genes: k141_54_398
   Rhea 20736, 20737; KEGG R00371; MetaNetX MNXR100313

4. (S)-alpha-hydroxyglutarate dehydrogenase, EC 1.1.1.272, 1.1.1.399
   (S)-2-Hydroxyglutarate + NAD+ <=> 2-Oxoglutarate + H+ + NADH  (cytosol)
   Genes: k141_4_44
   MetaNetX MNXR95630

5. D-serine dehydrogenase
   NADP+ + D-Serine <=> 2-Aminomalonate semialdehyde + H+ + NADPH  (cytosol)
   Genes: k141_54_66
   Rhea 30107, 30108; MetaNetX MNXR97797

6. L-serine dehydrogenase, EC 1.1.1.276
   NADP+ + L-Serine <=> 2-Aminomalonate semialdehyde + H+ + NADPH  (cytosol)
   Genes: k141_54_66
   Rhea 21596, 21597; KEGG R06126; MetaNetX MNXR101242

7. Homoserine dehydrogenase  NADH   irreversible, EC 1.1.1.3
   L-Aspartate 4-semialdehyde + H+ + NADH => L-Homoserine + NAD+  (cytosol)
   Genes: k141_63_127
   Rhea 15757, 15758; KEGG R01773; MetaNetX MNXR100735

8. Phosphoglycerate dehydrogenase, EC 1.1.1.95
   3-Phospho-D-glycerate + NAD+ => 3-Phosphohydroxypyruvate + H+ + NADH  (cytosol)
   Genes: k141_40_55 or k141_4_44 or k141_63_116 or k141_63_158
   Rhea 12641, 12642; KEGG R01513; MetaNetX MNXR102527

9. Phosphoserine transaminase, EC 2.6.1.52
   3-Phosphohydroxypyruvate + L-Glutamate => 2-Oxoglutarate + O-Phospho-L-serine  (cytosol)
   Genes: k141_63_159
   Rhea 14329, 14330; KEGG R04173; MetaNetX MNXR103225

10. Phosphoserine phosphatase (L-serine), EC 3.1.3.3
   H2O + O-Phospho-L-serine => Phosphate + L-Serine  (cytosol)
   Genes: k141_63_217
   Rhea 21208, 21209; KEGG R00582; MetaNetX MNXR103260

11. L-serine deaminase, EC 4.3.1.15, 4.3.1.17, 4.3.1.19
   L-Serine => Ammonium + Pyruvate  (cytosol)
   Genes: k141_4_67 or k141_55_354
   Rhea 19169, 19170; KEGG R00220, R00223; MetaNetX MNXR104339

12. Phospho-L-serine phosphatase (periplasmic), EC 3.1.3.3
   H2O + O-Phospho-L-serine => Phosphate + L-Serine  (periplasm)
   Genes: k141_28_44
   Rhea 21208, 21209; KEGG R00582; MetaNetX MNXR103260

13. D-serine deaminase, EC 4.3.1.18
   D-Serine => Ammonium + Pyruvate  (cytosol)
   Genes: k141_4_67
   Rhea 13977, 13978; KEGG R00221; MetaNetX MNXR104338

14. L-threonine dehydrogenase, EC 1.1.1.103
   NAD+ + L-Threonine => L-2-Amino-3-oxobutanoate + H+ + NADH  (cytosol)
   Genes: k141_54_256 or k141_55_165
   Rhea 13161, 13162; KEGG R01465; MetaNetX MNXR103402